Propanoate metabolism in Enterococcus faecalis V583
Subsystem of AGORA2 Enterococcus faecalis V583, a genome-scale metabolic model of Enterococcus faecalis V583, version 2.01. It holds 3 reactions and 3 genes.

reaction | equation | compartment | EC | gene rule | PMID
2-Oxobutanoate formate lyase | 2-Oxobutanoate + Coenzyme A → Formate + Propanoyl-CoA | cytosol | 2.3.1.54 | 6666666.59017.peg.1553 | -
Phosphate acetyltransferase | hydrogenphosphate + Propanoyl-CoA → Coenzyme A + Propanoyl phosphate | cytosol | 2.3.1.8 | 6666666.59017.peg.913 | -
Propionate kinase | ADP + Propanoyl phosphate ⇌ ATP + Propionate | cytosol | 2.7.2.1 | 6666666.59017.peg.1900 | -

Genes: 6666666.59017.peg.1553, 6666666.59017.peg.1900, 6666666.59017.peg.913